A KEGG organism pathway
Organism: Chlamydia trachomatis L2/434/Bu(f) (Prokaryotes > Bacteria > Chlamydiota > Chlamydia)
Projected from a reference pathway through KEGG orthologs, so not all of it need apply to this organism.

## Reactions
  L-Glutamine => D-Glucosamine 6-phosphate. L-Glutamine + D-Fructose 6-phosphate <=> L-Glutamate + D-Glucosamine 6-phosphate (R00768, EC 2.6.1.16). Catalysed by glutamine---fructose-6-phosphate transaminase (isomerizing): CTLFINAL_01010.
  L-Aspartate <=> Oxaloacetate. L-Aspartate + 2-Oxoglutarate <=> Oxaloacetate + L-Glutamate (R00355, EC 2.6.1.1). Catalysed by aspartate aminotransferase: CTLFINAL_00025.

This pathway is Alanine, aspartate and glutamate metabolism - Chlamydia trachomatis L2/434/Bu(f).
KEGG pathway ctlf00250
Class: Metabolism > Amino acid metabolism
